pyrimidine deoxyribonucleotide phosphorylation in Roseburia intestinalis
Subsystem of Generated by homology with MetaCyc database (JunGeng/Microbiota-D3), a genome-scale metabolic model of Roseburia intestinalis. It holds 3 reactions and 2 genes.

1. dTDP kinase, EC 2.7.4.6
   ATP + dTDP -> ADP + dTTP  (system)
   Genes: WP_006857849.1

2. dCMP kinase, EC 2.7.4.25, 2.7.4.14, 2.7.4.13
   ATP + dCMP -> ADP + dCDP  (system)
   Genes: WP_006858042.1

3. dCDP kinase, EC 2.7.4.6
   ATP + dCDP -> ADP + dCTP  (system)
   Genes: WP_006857849.1